Organism: Drosophila melanogaster
Category: Metabolic

## Summary
A triglyceride (TG, triacylglycerol, TAG, or triacylglyceride) is an ester derived from glycerol and three fatty acids. Triglycerides are the main constituents of body fat in humans and other animals, as well as vegetable fat (Wikipedia). De novo biosynthesis of triglycerides is also known as the phosphatidic acid pathway. All membrane-localized enzymes are coloured dark green in the image. First, dihydroxyacetone phosphate (or glycerone phosphate) from glycolysis is used by the cytoplasmic enzyme glycerol-3-phosphate dehydrogenase [NAD(+)] to synthesize sn-glycerol 3-phosphate. Second, the mitochondrial outer membrane enzyme glycerol-3-phosphate acyltransferase esterifies an acyl-group to the sn-1 position of sn-glycerol 3-phosphate to form 1-acyl-sn-glycerol 3-phosphate (lysophosphatidic acid or LPA). The next three steps are localized to the endoplasmic reticulum membrane. The enzyme 1-acyl-sn-glycerol-3-phosphate acyltransferase converts LPA into phosphatidic acid (1,2-diacyl-sn-glycerol 3-phosphate) by esterifying an acyl-group to the sn-2 position of the glycerol backbone. Next, phosphatidate phosphatase catalyzes the conversion of phosphatidic acid into diacylglycerol. Last, the enzyme diacylglycerol O-acyltransferase synthesizes triacylglycerol from diacylglycerol and a fatty acyl-CoA.

## Reactions and transport
1. NADH + Dihydroxyacetone phosphate + Hydrogen Ion => NAD + Glycerol 3-phosphate; enzyme: Glycerol-3-phosphate dehydrogenase [NAD(+)], cytoplasmic (Gpdh)
2. Docosanoyl-CoA + Glycerol 3-phosphate => Coenzyme A + LPA(22:0/0:0); enzyme: BcDNA.GH07066 (mino)
3. Transport: LPA(22:0/0:0) [Mitochondrial Outer Membrane] => LPA(22:0/0:0) [Endoplasmic Reticulum Membrane]
4. Docosanoyl-CoA + LPA(22:0/0:0) => PA(22:0/22:0) + Coenzyme A; enzyme: 1-acyl-sn-glycerol-3-phosphate acyltransferase (Agpat1)
5. PA(22:0/22:0) + Water => DG(22:0/22:0/0:0) + Phosphate; enzyme: Phosphatidate phosphatase (wun)
6. DG(22:0/22:0/0:0) + Docosanoyl-CoA => Coenzyme A + TG(22:0/22:0/22:0); enzyme: O-acyltransferase (CG8112)

## Linked pathways
Glycolysis via Dihydroxyacetone phosphate

## Proteins
Putative phosphatidate phosphatase (wun, Q9V576); BcDNA.GH07066 (mino, Q9Y137); O-acyltransferase (CG8112, Q8MYW9); 1-acyl-sn-glycerol-3-phosphate acyltransferase (Agpat1, Q9VYJ4); Glycerol-3-phosphate dehydrogenase [NAD(+)], cytoplasmic (Gpdh, Q9VML0)

## Metabolites
Coenzyme A; DG(22:0/22:0/0:0); Dihydroxyacetone phosphate; Docosanoyl-CoA; Glycerol 3-phosphate; Hydrogen Ion; LPA(22:0/0:0); NAD; NADH; PA(22:0/22:0); Phosphate; TG(22:0/22:0/22:0); Water

Pathway: De Novo Triacylglycerol Biosynthesis TG(22:0/22:0/22:0) (SMP0096161, PW097184)